One subsystem of GCA_013393365.1 (dienerlab/2026_strain_course), a genome-scale metabolic model of an organism or community that the file does not name: 9 reactions and 1 gene.

reaction | equation | compartment | EC | gene rule | PMID
(3R)-3-Hydroxyacyl-CoA:NADP+ oxidoreductase | NADP + (R)-3-Hydroxyacyl-CoA ⇌ H+ + NADPH + 3-Oxoacyl-CoA | cytosol | 1.1.1.36 | AP022321_1_221 | -
3_Hydroxybutyryl_CoA_reductase | NAD + M_3_Hydroxybutyryl_CoA ⇌ 2 H+ + NADH + Acetoacetyl-CoA | cytosol | 1.1.1.36 | AP022321_1_221 | -
(R)-3-Hydroxybutanoyl-CoA:NADP+ oxidoreductase | H+ + NADPH + Acetoacetyl-CoA → NADP + (R)-3-Hydroxybutanoyl-CoA | cytosol | 1.1.1.36 | AP022321_1_221 | -
(S)-3-Hydroxybutanoyl-CoA:NADP+ oxidoreductase | 2 H+ + NADPH + Acetoacetyl-CoA → NADP + 3-Hydroxybutanoyl-CoA | cytosol | 1.1.1.36 | AP022321_1_221 | -
(3R)-3-Hydroxyacyl-CoA:NADP+ oxidoreductase | H+ + NADPH + 3-Oxodecanoyl-CoA ⇌ NADP + (R)-Hydroxydecanoyl-CoA | cytosol | 1.1.1.36 | AP022321_1_221 | -
(R)-Hydroxyacyl-CoA:NADP oxidoreductase | H+ + NADPH + 3-Oxododecanoyl-CoA ⇌ NADP + (R)-3-Hydroxydodecanoyl-CoA | cytosol | 1.1.1.36 | AP022321_1_221 | -
(3R)-3-Hydroxyacyl-CoA:NADP+ oxidoreductase | H+ + NADPH + 3-Oxotetradecanoyl-CoA ⇌ NADP + (R)-3-hydroxytetradecanoyl-coa | cytosol | 1.1.1.36 | AP022321_1_221 | -
(3R)-3-Hydroxyacyl-CoA:NADP+ oxidoreductase | H+ + NADPH + 3-Oxohexanoyl-CoA ⇌ NADP + (R)-Hydroxyhexanoyl-CoA | cytosol | 1.1.1.36 | AP022321_1_221 | -
(3R)-3-Hydroxyacyl-CoA:NADP+ oxidoreductase | H+ + NADPH + 3-Oxooctanoyl-CoA ⇌ NADP + (R)-Hydroxyoctanoyl-CoA | cytosol | 1.1.1.36 | AP022321_1_221 | -

Subsystem: PWY-8425